beta-Alanine Metabolism (SMP0440791)

Organism: Paenibacillus lactis 154
Category: Metabolite Pathway / Metabolic
Propagated by homology from SMP0000915

Description
Beta-Alanine metabolism starts as a product of aspartate metabolism. Aspartate is decarboxylated by aspartate 1-decarboxylase, releasing carbon dioxide and beta-alanine. Beta-Alanine is then metabolized through a pantothenate synthease resulting in pantothenic acid. Pantothenic acid then undergoes phosphorylation through an ATP-driven pantothenate kinase, resulting in D-4-phosphopantothenate. Pantothenate, vitamin B5, is a precursor for synthesis of 4'-phosphopantetheine moiety of coenzyme A and acyl carrier protein. Plants and microorganisms can synthesize pantothenate de novo, but animals must obtain it from diet. Enzymes of beta-alanine metabolism are targets for anti-microbial drugs.